# Metabolic pathways - Syntrophobacter fumaroxidans (part 4 of 7)
KEGG pathway sfu01100
Organism: Syntrophobacter fumaroxidans (Prokaryotes > Bacteria > Thermodesulfobacteriota > Syntrophobacter)
Projected from a reference pathway through KEGG orthologs, so not all of it need apply to this organism.

[Thiamine biosynthesis, prokaryotes, AIR (+ DXP/tyrosine) => TMP/TPP (module M00127, partly present)]
Step 8: 4-Amino-5-hydroxymethyl-2-methylpyrimidine diphosphate + 2-(2-Carboxy-4-methylthiazol-5-yl)ethyl phosphate <=> Thiamin monophosphate. 4-Amino-5-hydroxymethyl-2-methylpyrimidine diphosphate + 2-(2-Carboxy-4-methylthiazol-5-yl)ethyl phosphate <=> Thiamin monophosphate + Diphosphate + CO2 (R10712, EC 2.5.1.3). Catalysed by thiamine-phosphate pyrophosphorylase: Sfum_1824, Sfum_3508.
Step 9: Thiamin monophosphate <=> Thiamin diphosphate. ATP + Thiamin monophosphate <=> ADP + Thiamin diphosphate (R00617, EC 2.7.4.16). Catalysed by thiamine-monophosphate kinase: Sfum_1693.

[De novo pyrimidine biosynthesis, glutamine (+ PRPP) => UMP (module M00051, partly present)]
Step 1: L-Glutamine <=> Carbamoyl phosphate. 2 ATP + L-Glutamine + HCO3- + H2O <=> 2 ADP + Orthophosphate + L-Glutamate + Carbamoyl phosphate (R00575, EC 6.3.5.5). Catalysed by carbamoyl-phosphate synthase large subunit: Sfum_0008, Sfum_3911; carbamoyl-phosphate synthase small subunit: Sfum_0009.
Step 2: Carbamoyl phosphate <=> N-Carbamoyl-L-aspartate. Carbamoyl phosphate + L-Aspartate <=> Orthophosphate + N-Carbamoyl-L-aspartate (R01397, EC 2.1.3.2). Catalysed by aspartate carbamoyltransferase catalytic subunit: Sfum_2090.
Step 3: N-Carbamoyl-L-aspartate <=> (S)-Dihydroorotate. (S)-Dihydroorotate + H2O <=> N-Carbamoyl-L-aspartate (R01993, EC 3.5.2.3). Catalysed by dihydroorotase: Sfum_2091.
Step 4: (S)-Dihydroorotate <=> Orotate. (S)-Dihydroorotate + NAD+ <=> Orotate + H+ + NADH (R01869, EC 1.3.1.14). Catalysed by dihydroorotate dehydrogenase electron transfer subunit: Sfum_2851; dihydroorotate dehydrogenase (NAD+) catalytic subunit: Sfum_2850.
Step 5: Orotate + 5-Phospho-alpha-D-ribose 1-diphosphate <=> Orotidine 5'-phosphate. Orotidine 5'-phosphate + Diphosphate <=> Orotate + 5-Phospho-alpha-D-ribose 1-diphosphate (R01870, EC 2.4.2.10). Catalysed by orotate phosphoribosyltransferase: Sfum_2766.
Step 6: Orotidine 5'-phosphate <=> UMP. Orotidine 5'-phosphate <=> UMP + CO2 (R00965, EC 4.1.1.23). Catalysed by orotidine-5'-phosphate decarboxylase: Sfum_1728.

[Pimeloyl-ACP biosynthesis, BioC-BioH pathway, malonyl-ACP => pimeloyl-ACP (module M00572, partly present)]
Step 1: Malonyl-[acyl-carrier protein] <=> Malonyl-[acp] methyl ester. Reaction R09543. No gene is listed for this step.
Step 2: Malonyl-[acp] methyl ester <=> 3-Ketoglutaryl-[acp] methyl ester. Malonyl-[acp] methyl ester + Malonyl-[acyl-carrier protein] <=> 3-Ketoglutaryl-[acp] methyl ester + CO2 + Acyl-carrier protein (R10115, EC 2.3.1.179, 2.3.1.41). Catalysed by 3-oxoacyl-[acyl-carrier-protein] synthase I: Sfum_2631; 3-oxoacyl-[acyl-carrier-protein] synthase II: Sfum_1375, Sfum_3714.
Step 3: 3-Ketoglutaryl-[acp] methyl ester <=> 3-Hydroxyglutaryl-[acp] methyl ester. 3-Ketoglutaryl-[acp] methyl ester + NADPH + H+ <=> 3-Hydroxyglutaryl-[acp] methyl ester + NADP+ (R10116, EC 1.1.1.100). Catalysed by 3-oxoacyl-[acyl-carrier protein] reductase: Sfum_0112, Sfum_1374, Sfum_3717.
Step 4: 3-Hydroxyglutaryl-[acp] methyl ester <=> Enoylglutaryl-[acp] methyl ester. 3-Hydroxyglutaryl-[acp] methyl ester <=> Enoylglutaryl-[acp] methyl ester + H2O (R10117, EC 4.2.1.59). Catalysed by 3-hydroxyacyl-[acyl-carrier-protein] dehydratase: Sfum_2630, Sfum_3718, Sfum_3748.
Step 5: Enoylglutaryl-[acp] methyl ester <=> Glutaryl-[acp] methyl ester. Reaction R10118. No gene is listed for this step.
Step 6: Glutaryl-[acp] methyl ester <=> 3-Ketopimeloyl-[acp] methyl ester. Glutaryl-[acp] methyl ester + Malonyl-[acyl-carrier protein] <=> 3-Ketopimeloyl-[acp] methyl ester + CO2 + Acyl-carrier protein (R10119, EC 2.3.1.179, 2.3.1.41). Catalysed by 3-oxoacyl-[acyl-carrier-protein] synthase I: Sfum_2631; 3-oxoacyl-[acyl-carrier-protein] synthase II: Sfum_1375, Sfum_3714.
Step 7: 3-Ketopimeloyl-[acp] methyl ester <=> 3-Hydroxypimeloyl-[acp] methyl ester. 3-Ketopimeloyl-[acp] methyl ester + NADPH + H+ <=> 3-Hydroxypimeloyl-[acp] methyl ester + NADP+ (R10120, EC 1.1.1.100). Catalysed by 3-oxoacyl-[acyl-carrier protein] reductase: Sfum_0112, Sfum_1374, Sfum_3717.
Step 8: 3-Hydroxypimeloyl-[acp] methyl ester <=> Enoylpimeloyl-[acp] methyl ester. 3-Hydroxypimeloyl-[acp] methyl ester <=> Enoylpimeloyl-[acp] methyl ester + H2O (R10121, EC 4.2.1.59). Catalysed by 3-hydroxyacyl-[acyl-carrier-protein] dehydratase: Sfum_2630, Sfum_3718, Sfum_3748.
Step 9: Enoylpimeloyl-[acp] methyl ester <=> Pimeloyl-[acyl-carrier protein] methyl ester. Reaction R10122. No gene is listed for this step.
Step 10: Pimeloyl-[acyl-carrier protein] methyl ester <=> Pimeloyl-[acyl-carrier protein]. Reaction R09725. No gene is listed for this step.

[Ubiquinone biosynthesis, prokaryotes, chorismate (+ polyprenyl-PP) => ubiquinol (module M00117, partly present)]
Step 1: Chorismate <=> 4-Hydroxybenzoate. Reaction R01302. No gene is listed for this step.
Step 2: 4-Hydroxybenzoate + all-trans-Polyprenyl diphosphate <=> 4-Hydroxy-3-polyprenylbenzoate. all-trans-Polyprenyl diphosphate + 4-Hydroxybenzoate <=> 4-Hydroxy-3-polyprenylbenzoate + Diphosphate (R05000, EC 2.5.1.39). Catalysed by 4-hydroxybenzoate polyprenyltransferase: Sfum_0288.
Step 3: 4-Hydroxy-3-polyprenylbenzoate <=> 2-Polyprenylphenol. 2-Polyprenylphenol + CO2 <=> 4-Hydroxy-3-polyprenylbenzoate (R04985, EC 4.1.1.98). Catalysed by 4-hydroxy-3-polyprenylbenzoate decarboxylase: Sfum_0287; flavin prenyltransferase: Sfum_3084.
Step 4: 2-Polyprenylphenol <=> 2-Polyprenyl-6-hydroxyphenol. Reaction R08768. No gene is listed for this step.
Step 5: 2-Polyprenyl-6-hydroxyphenol <=> 2-Polyprenyl-6-methoxyphenol. 2-Polyprenyl-6-hydroxyphenol + S-Adenosyl-L-methionine <=> 2-Polyprenyl-6-methoxyphenol + S-Adenosyl-L-homocysteine (R08769, EC 2.1.1.222). Catalysed by 2-polyprenyl-6-hydroxyphenyl methylase / 3-demethylubiquinone-9 3-methyltransferase: Sfum_3425.
Step 6: 2-Polyprenyl-6-methoxyphenol <=> 2-Methoxy-6-all-trans-polyprenyl-1,4-benzoquinol. Reaction R12658. No gene is listed for this step.
Step 7: 2-Methoxy-6-all-trans-polyprenyl-1,4-benzoquinol <=> 5-Methoxy-2-methyl-3-(all-trans-polyprenyl)benzene-1,4-diol. S-Adenosyl-L-methionine + 2-Methoxy-6-all-trans-polyprenyl-1,4-benzoquinol <=> S-Adenosyl-L-homocysteine + 5-Methoxy-2-methyl-3-(all-trans-polyprenyl)benzene-1,4-diol (R09737, EC 2.1.1.201). Catalysed by demethylmenaquinone methyltransferase / 2-methoxy-6-polyprenyl-1,4-benzoquinol methylase: Sfum_3273.
Step 8: 5-Methoxy-2-methyl-3-(all-trans-polyprenyl)benzene-1,4-diol <=> 3-Demethylubiquinol. Reaction R12067. No gene is listed for this step.
Step 9: 3-Demethylubiquinol <=> Ubiquinol. S-Adenosyl-L-methionine + 3-Demethylubiquinol <=> S-Adenosyl-L-homocysteine + Ubiquinol (R12657, EC 2.1.1.64). Catalysed by 2-polyprenyl-6-hydroxyphenyl methylase / 3-demethylubiquinone-9 3-methyltransferase: Sfum_3425.

[Threonine biosynthesis, aspartate => homoserine => threonine (module M00018, partly present)]
Step 1: L-Aspartate <=> 4-Phospho-L-aspartate. Reaction R00480 (Sfum_2173), as in step 1 of module M00527.
Step 2: 4-Phospho-L-aspartate <=> L-Aspartate 4-semialdehyde. Reaction R02291 (Sfum_2990, Sfum_3032), as in step 2 of module M00527.
Step 3: L-Aspartate 4-semialdehyde <=> L-Homoserine. L-Homoserine + NAD+ <=> L-Aspartate 4-semialdehyde + NADH + H+ (R01773, EC 1.1.1.3). Catalysed by homoserine dehydrogenase: Sfum_1218. Alternatively: L-Homoserine + NADP+ <=> L-Aspartate 4-semialdehyde + NADPH + H+ (R01775, EC 1.1.1.3). Catalysed by homoserine dehydrogenase: Sfum_1218.
Step 4: L-Homoserine <=> O-Phospho-L-homoserine. Reaction R01771. No gene is listed for this step.
Step 5: O-Phospho-L-homoserine <=> L-Threonine. O-Phospho-L-homoserine + H2O <=> L-Threonine + Orthophosphate (R01466, EC 4.2.3.1). Catalysed by threonine synthase: Sfum_1930.

[Pyrimidine deoxyribonucleotide biosynthesis, UDP => dTTP (module M00938, partly present)]
Step 1: UDP <=> dUDP. Reaction R02018 (Sfum_0259), as in step 7 of module M00053.
Step 2: dUDP <=> dUTP. Reaction R02331 (Sfum_0500), as in step 8 of module M00053.
Step 3: dUTP <=> dUMP. Reaction R02100. No gene is listed for this step.
Step 4: dUMP <=> dTMP. 5,10-Methylenetetrahydrofolate + dUMP + NADPH + H+ <=> Tetrahydrofolate + dTMP + NADP+ (R06613, EC 2.1.1.148). Catalysed by thymidylate synthase (FAD): Sfum_0400.
Step 5: dTMP <=> dTDP. ATP + dTMP <=> ADP + dTDP (R02094, EC 2.7.4.9). Catalysed by dTMP kinase: Sfum_0398.
Step 6: dTDP <=> dTTP. ATP + dTDP <=> ADP + dTTP (R02093, EC 2.7.4.6). Catalysed by nucleoside-diphosphate kinase: Sfum_0500.

[Pyridoxal phosphate biosynthesis, erythrose-4P => pyridoxal-P (module M00124, partly present)]
Step 1: D-Erythrose 4-phosphate <=> 4-Phospho-D-erythronate. Reaction R01825. No gene is listed for this step.
Step 2: 4-Phospho-D-erythronate <=> 2-Oxo-3-hydroxy-4-phosphobutanoate. Reaction R04210. No gene is listed for this step.
Step 3: 2-Oxo-3-hydroxy-4-phosphobutanoate <=> O-Phospho-4-hydroxy-L-threonine. O-Phospho-4-hydroxy-L-threonine + 2-Oxoglutarate <=> 2-Oxo-3-hydroxy-4-phosphobutanoate + L-Glutamate (R05085, EC 2.6.1.52). Catalysed by phosphoserine aminotransferase: Sfum_2083.
Step 4: O-Phospho-4-hydroxy-L-threonine <=> 2-Amino-3-oxo-4-phosphonooxybutyrate. O-Phospho-4-hydroxy-L-threonine + NAD+ <=> 2-Amino-3-oxo-4-phosphonooxybutyrate + NADH + H+ (R05681, EC 1.1.1.262). Catalysed by 4-hydroxythreonine-4-phosphate dehydrogenase: Sfum_1601.
Step 5: 2-Amino-3-oxo-4-phosphonooxybutyrate <=> 3-Amino-2-oxopropyl phosphate. 2-Amino-3-oxo-4-phosphonooxybutyrate <=> 3-Amino-2-oxopropyl phosphate + CO2 (R07406, EC 1.1.1.262). Catalysed by 4-hydroxythreonine-4-phosphate dehydrogenase: Sfum_1601.
Step 6: 3-Amino-2-oxopropyl phosphate <=> Pyridoxine phosphate. 3-Amino-2-oxopropyl phosphate + 1-Deoxy-D-xylulose 5-phosphate <=> Pyridoxine phosphate + Orthophosphate + 2 H2O (R05838, EC 2.6.99.2). Catalysed by pyridoxine 5-phosphate synthase: Sfum_2166.
Step 7: Pyridoxine phosphate <=> Pyridoxal phosphate. Reaction R00278. No gene is listed for this step.

[GABA (gamma-Aminobutyrate) shunt (module M00027, partly present)]
Step 1: L-Glutamate <=> 4-Aminobutanoate. Reaction R00261. No gene is listed for this step.
Step 2: 4-Aminobutanoate <=> Succinate semialdehyde. 4-Aminobutanoate + 2-Oxoglutarate <=> Succinate semialdehyde + L-Glutamate (R01648, EC 2.6.1.19). Catalysed by 4-aminobutyrate aminotransferase: Sfum_2649; 4-aminobutyrate aminotransferase / (S)-3-amino-2-methylpropionate transaminase / 5-aminovalerate transaminase: Sfum_2925.
Step 3: Succinate semialdehyde <=> Succinate. Succinate semialdehyde + NAD+ + H2O <=> Succinate + NADH + H+ (R00713, EC 1.2.1.16). Catalysed by succinate-semialdehyde dehydrogenase / glutarate-semialdehyde dehydrogenase: Sfum_3073. Alternatively: Succinate semialdehyde + NADP+ + H2O <=> Succinate + NADPH + H+ (R00714, EC 1.2.1.16, 1.2.1.79). Catalysed by succinate-semialdehyde dehydrogenase / glutarate-semialdehyde dehydrogenase: Sfum_3073.

[C10-C20 isoprenoid biosynthesis, bacteria (module M00364, partly present)]
Step 1: Dimethylallyl diphosphate + Isopentenyl diphosphate <=> Geranyl diphosphate. Dimethylallyl diphosphate + Isopentenyl diphosphate <=> Diphosphate + Geranyl diphosphate (R01658, EC 2.5.1.1). Catalysed by geranylgeranyl diphosphate synthase, type II: Sfum_1417.
Step 2: Geranyl diphosphate + Isopentenyl diphosphate <=> trans,trans-Farnesyl diphosphate. Geranyl diphosphate + Isopentenyl diphosphate <=> Diphosphate + trans,trans-Farnesyl diphosphate (R02003, EC 2.5.1.10). Catalysed by geranylgeranyl diphosphate synthase, type II: Sfum_1417.
Step 3: trans,trans-Farnesyl diphosphate + Isopentenyl diphosphate <=> Geranylgeranyl diphosphate. trans,trans-Farnesyl diphosphate + Isopentenyl diphosphate <=> Diphosphate + Geranylgeranyl diphosphate (R02061, EC 2.5.1.29). Catalysed by geranylgeranyl diphosphate synthase, type II: Sfum_1417.

[Methionine degradation (module M00035, partly present)]
Step 1: L-Methionine <=> S-Adenosyl-L-methionine. Orthophosphate + Diphosphate + S-Adenosyl-L-methionine <=> ATP + L-Methionine + H2O (R00177, EC 2.5.1.6). Catalysed by S-adenosylmethionine synthetase: Sfum_0367.
Step 2: S-Adenosyl-L-methionine <=> S-Adenosyl-L-homocysteine. S-Adenosyl-L-methionine + DNA cytosine <=> S-Adenosyl-L-homocysteine + 5-Methylcytosine in DNA (R04858, EC 2.1.1.37). Catalysed by DNA (cytosine-5)-methyltransferase 1: Sfum_1322, Sfum_2797, Sfum_3845.
Step 3: S-Adenosyl-L-homocysteine <=> L-Homocysteine. S-Adenosyl-L-homocysteine + H2O <=> Adenosine + L-Homocysteine (R00192, EC 3.13.2.1). Catalysed by adenosylhomocysteinase: Sfum_0366.
Step 4: L-Serine + L-Homocysteine <=> L-Cystathionine. Reaction R01290. No gene is listed for this step.

[Histidine degradation, histidine => N-formiminoglutamate => glutamate (module M00045, partly present)]
Step 1: L-Histidine <=> Urocanate. L-Histidine <=> Urocanate + Ammonia (R01168, EC 4.3.1.3). Catalysed by histidine ammonia-lyase: Sfum_2378.
Step 2: Urocanate <=> 4-Imidazolone-5-propanoate. 4-Imidazolone-5-propanoate <=> Urocanate + H2O (R02914, EC 4.2.1.49). Catalysed by urocanate hydratase: Sfum_2376.
Step 3: 4-Imidazolone-5-propanoate <=> N-Formimino-L-glutamate. 4-Imidazolone-5-propanoate + H2O <=> N-Formimino-L-glutamate (R02288, EC 3.5.2.7). Catalysed by imidazolonepropionase: Sfum_2377.
Step 4: N-Formimino-L-glutamate <=> N-Formyl-L-glutamate. Reaction R02286. No gene is listed for this step.
Step 5: N-Formyl-L-glutamate <=> L-Glutamate. Reaction R00525. No gene is listed for this step.

[Isoleucine biosynthesis, pyruvate => 2-oxobutanoate (module M00535, partly present)]
Step 1: Pyruvate <=> (R)-2-Methylmalate. Reaction R07399. No gene is listed for this step.
Step 2: (R)-2-Methylmalate <=> 2-Methylmaleate. (R)-2-Methylmalate <=> 2-Methylmaleate + H2O (R03896, EC 4.2.1.35). Catalysed by 3-isopropylmalate/(R)-2-methylmalate dehydratase large subunit: Sfum_2987, Sfum_3029; 3-isopropylmalate/(R)-2-methylmalate dehydratase small subunit: Sfum_2988, Sfum_3030.
Step 3: 2-Methylmaleate <=> D-erythro-3-Methylmalate. 2-Methylmaleate + H2O <=> D-erythro-3-Methylmalate (R03898, EC 4.2.1.35). Catalysed by 3-isopropylmalate/(R)-2-methylmalate dehydratase large subunit: Sfum_2987, Sfum_3029; 3-isopropylmalate/(R)-2-methylmalate dehydratase small subunit: Sfum_2988, Sfum_3030.
Step 4: D-erythro-3-Methylmalate <=> 2-Oxobutanoate. 2-Oxobutanoate + CO2 + NADH + H+ <=> D-erythro-3-Methylmalate + NAD+ (R00994, EC 1.1.1.85). Catalysed by 3-isopropylmalate dehydrogenase: Sfum_2989, Sfum_3031.

[Fatty acid biosynthesis, initiation (module M00082, partly present)]
Step 1: Acetyl-CoA <=> Malonyl-CoA. Reaction R00742. No gene is listed for this step.
Step 2: Malonyl-CoA <=> Malonyl-[acyl-carrier protein]. Malonyl-CoA + Acyl-carrier protein <=> CoA + Malonyl-[acyl-carrier protein] (R01626, EC 2.3.1.39). Catalysed by [acyl-carrier-protein] S-malonyltransferase: Sfum_3285.
Step 3: From the substrate of step 1: Acetyl-CoA <=> Acetyl-[acyl-carrier protein]. Reaction R01624. No gene is listed for this step.
Step 4: Acetyl-[acyl-carrier protein] + Malonyl-[acyl-carrier protein] <=> Acetoacetyl-[acp]. Acetyl-[acyl-carrier protein] + Malonyl-[acyl-carrier protein] <=> Acetoacetyl-[acp] + CO2 + Acyl-carrier protein (R04355, EC 2.3.1.179, 2.3.1.41). Catalysed by 3-oxoacyl-[acyl-carrier-protein] synthase I: Sfum_2631; 3-oxoacyl-[acyl-carrier-protein] synthase II: Sfum_1375, Sfum_3714.
Alternative to steps 3-4: Acetyl-CoA + Malonyl-[acyl-carrier protein] <=> Acetoacetyl-[acp]. Acetyl-CoA + Malonyl-[acyl-carrier protein] <=> Acetoacetyl-[acp] + CoA + CO2 (R10707, EC 2.3.1.180). Catalysed by 3-oxoacyl-[acyl-carrier-protein] synthase III: Sfum_0113, Sfum_0933.

[Guanine ribonucleotide degradation, GMP => Urate (module M00959, partly present)]
Step 1: GMP <=> Guanosine. GMP + H2O <=> Guanosine + Orthophosphate (R01227, EC 3.1.3.5). Catalysed by 5'/3'-nucleotidase: Sfum_1169.
Step 2: Guanosine <=> Guanine. Guanosine + Orthophosphate <=> Guanine + alpha-D-Ribose 1-phosphate (R02147, EC 2.4.2.1). Catalysed by purine-nucleoside phosphorylase: Sfum_2962; purine-nucleoside/S-methyl-5'-thioadenosine phosphorylase / adenosine deaminase: Sfum_2852.
Step 3: Guanine <=> Xanthine. Reaction R01676. No gene is listed for this step.
Step 4: Xanthine <=> Urate. Reaction R02103 (Sfum_2510, Sfum_2511, Sfum_2509), as in step 7 of module M00958.

[GDP-D-Rha4N biosynthesis, Fru-6P => GDP-D-Rha4N (module M01006, partly present)]
Step 1: D-Fructose 6-phosphate <=> D-Mannose 6-phosphate. Reaction R00772. No gene is listed for this step.
Step 2: D-Mannose 6-phosphate <=> D-Mannose 1-phosphate (R01818, EC 5.4.2.8). Catalysed by phosphomannomutase / phosphoglucomutase: Sfum_0481.
Step 3: D-Mannose 1-phosphate <=> GDP-mannose. GTP + D-Mannose 1-phosphate <=> Diphosphate + GDP-mannose (R00885, EC 2.7.7.13). Catalysed by mannose-1-phosphate guanylyltransferase: Sfum_0531; mannose-1-phosphate guanylyltransferase: Sfum_3324.
Step 4: GDP-mannose <=> GDP-4-dehydro-6-deoxy-D-mannose. Reaction R00888 (Sfum_3362), as in step 1 of module M01016.
Step 5: GDP-4-dehydro-6-deoxy-D-mannose <=> GDP-4-amino-4,6-dideoxy-alpha-D-mannose. Reaction R10460. No gene is listed for this step.

[Serine biosynthesis, glycerate-3P => serine (module M00020, partly present)]
Step 1: 3-Phospho-D-glycerate <=> 3-Phosphonooxypyruvate. 3-Phospho-D-glycerate + NAD+ <=> 3-Phosphonooxypyruvate + NADH + H+ (R01513, EC 1.1.1.95). Catalysed by D-3-phosphoglycerate dehydrogenase / 2-oxoglutarate reductase: Sfum_3136, Sfum_3649.
Step 2: 3-Phosphonooxypyruvate <=> O-Phospho-L-serine. O-Phospho-L-serine + 2-Oxoglutarate <=> 3-Phosphonooxypyruvate + L-Glutamate (R04173, EC 2.6.1.52). Catalysed by phosphoserine aminotransferase: Sfum_2083.
Step 3: O-Phospho-L-serine <=> L-Serine. Reaction R00582. No gene is listed for this step.

[Acylglycerol degradation (module M00098, partly present)]
Step 1: Triacylglycerol <=> 1,2-Diacyl-sn-glycerol. Triacylglycerol + H2O <=> 1,2-Diacyl-sn-glycerol + Fatty acid (R02250, EC 3.1.1.3). Catalysed by triacylglycerol lipase: Sfum_0795.
Step 2: 1,2-Diacyl-sn-glycerol <=> 1-Acylglycerol. 1,2-Diacyl-sn-glycerol + H2O <=> 1-Acylglycerol + Fatty acid (R02687, EC 3.1.1.3). Catalysed by triacylglycerol lipase: Sfum_0795.
Step 3: 1-Acylglycerol <=> Glycerol. Reaction R01351. No gene is listed for this step.

[Propanoyl-CoA metabolism, propanoyl-CoA => succinyl-CoA (module M00741, partly present)]
Step 1: Propanoyl-CoA <=> (S)-Methylmalonyl-CoA. Reaction R01859. No gene is listed for this step.
Step 2: (S)-Methylmalonyl-CoA <=> (R)-Methylmalonyl-CoA. (R)-Methylmalonyl-CoA <=> (S)-Methylmalonyl-CoA (R02765, EC 5.1.99.1). Catalysed by methylmalonyl-CoA/ethylmalonyl-CoA epimerase: Sfum_0455.
Step 3: (R)-Methylmalonyl-CoA <=> Succinyl-CoA (R00833, EC 5.4.99.2). Catalysed by methylmalonyl-CoA mutase, N-terminal domain: Sfum_0458; methylmalonyl-CoA mutase, C-terminal domain: Sfum_0457.

[Galactose degradation, Leloir pathway, galactose => alpha-D-glucose-1P (module M00632, partly present)]
Step 1: D-Galactose <=> alpha-D-Galactose. Reaction R10619. No gene is listed for this step.
Step 2: alpha-D-Galactose <=> alpha-D-Galactose 1-phosphate. Reaction R01092. No gene is listed for this step.
Step 3: alpha-D-Galactose 1-phosphate + UDP-glucose <=> UDP-alpha-D-galactose + D-Glucose 1-phosphate. UDP-glucose + alpha-D-Galactose 1-phosphate <=> D-Glucose 1-phosphate + UDP-alpha-D-galactose (R00955, EC 2.7.7.12). Catalysed by UDPglucose--hexose-1-phosphate uridylyltransferase: Sfum_1834, Sfum_4029.
Step 4: UDP-alpha-D-galactose <=> UDP-glucose. UDP-glucose <=> UDP-alpha-D-galactose (R00291, EC 5.1.3.2). Catalysed by UDP-glucose 4-epimerase: Sfum_0803, Sfum_2190.

[Glycogen degradation, glycogen => glucose-6P (module M00855, partly present)]
Step 1: Starch <=> D-Glucose 1-phosphate. Starch + Orthophosphate <=> Amylose + D-Glucose 1-phosphate (R02111, EC 2.4.1.1). Catalysed by glycogen phosphorylase: Sfum_1198, Sfum_1470, Sfum_2957; 4-alpha-glucanotransferase: Sfum_3452.
Step 2: D-Glucose 1-phosphate <=> D-Glucose 6-phosphate (R08639, EC 5.4.2.2). Catalysed by phosphoglucomutase: Sfum_0744; phosphomannomutase / phosphoglucomutase: Sfum_0481.

[GDP-DDmanHep biosynthesis, sedoheptulose-7P => GDP-DDmanHep (module M01028, partly present)]
Step 1: Sedoheptulose 7-phosphate <=> D-glycero-alpha-D-manno-Heptose 7-phosphate (R09769, EC 5.3.1.28). Catalysed by D-sedoheptulose 7-phosphate isomerase: Sfum_3206.
Step 2: D-glycero-alpha-D-manno-Heptose 7-phosphate <=> D-glycero-alpha-D-manno-Heptose 1,7-bisphosphate. Reaction R09770. No gene is listed for this step.
Step 3: D-glycero-alpha-D-manno-Heptose 1,7-bisphosphate <=> D-glycero-alpha-D-manno-Heptose 1-phosphate. D-glycero-alpha-D-manno-Heptose 1,7-bisphosphate + H2O <=> D-glycero-alpha-D-manno-Heptose 1-phosphate + Orthophosphate (R09771, EC 3.1.3.83). Catalysed by D-glycero-D-manno-heptose 1,7-bisphosphate phosphatase: Sfum_0877.
Step 4: D-glycero-alpha-D-manno-Heptose 1-phosphate <=> GDP-D-glycero-alpha-D-manno-heptose. Reaction R09772. No gene is listed for this step.

[UDP-GalNAcA biosynthesis, UDP-GlcNAc => UDP-GalNAcA (module M01036, partly present)]
Step 1: UDP-N-acetyl-alpha-D-glucosamine <=> UDP-N-acetyl-2-amino-2-deoxy-D-glucuronate. Reaction R00421. No gene is listed for this step.
Step 2: UDP-N-acetyl-2-amino-2-deoxy-D-glucuronate <=> UDP-N-acetyl-D-galactosaminuronic acid (R08706, EC 5.1.3.45). Catalysed by UDP-N-acetylglucosamine/UDP-N-acetyl-alpha-D-glucosaminouronate 4-epimerase: Sfum_3358.
Step 3: From the substrate of step 1: UDP-N-acetyl-alpha-D-glucosamine <=> UDP-N-acetyl-D-galactosamine (R00418, EC 5.1.3.7). Catalysed by UDP-N-acetylglucosamine/UDP-N-acetyl-alpha-D-glucosaminouronate 4-epimerase: Sfum_3358.
Step 4: UDP-N-acetyl-D-galactosamine <=> UDP-N-acetyl-D-galactosaminuronic acid. Reaction R06894. No gene is listed for this step.

[Further reactions]
Acetoacetyl-[acp] <=> (3R)-3-Hydroxybutanoyl-[acyl-carrier protein]. (3R)-3-Hydroxybutanoyl-[acyl-carrier protein] + NADP+ <=> Acetoacetyl-[acp] + NADPH + H+ (R04533, EC 1.1.1.100). Catalysed by 3-oxoacyl-[acyl-carrier protein] reductase: Sfum_0112, Sfum_1374, Sfum_3717.
(3R)-3-Hydroxybutanoyl-[acyl-carrier protein] <=> But-2-enoyl-[acyl-carrier protein]. (3R)-3-Hydroxybutanoyl-[acyl-carrier protein] <=> But-2-enoyl-[acyl-carrier protein] + H2O (R04428, EC 4.2.1.59). Catalysed by 3-hydroxyacyl-[acyl-carrier-protein] dehydratase: Sfum_2630, Sfum_3718, Sfum_3748.
Butyryl-[acp] + Malonyl-[acyl-carrier protein] <=> 3-Oxohexanoyl-[acp]. Butyryl-[acp] + Malonyl-[acyl-carrier protein] <=> 3-Oxohexanoyl-[acp] + CO2 + Acyl-carrier protein (R04952, EC 2.3.1.179, 2.3.1.41). Catalysed by 3-oxoacyl-[acyl-carrier-protein] synthase I: Sfum_2631; 3-oxoacyl-[acyl-carrier-protein] synthase II: Sfum_1375, Sfum_3714.
3-Oxohexanoyl-[acp] <=> (3R)-3-Hydroxyhexanoyl-[acyl-carrier protein]. (3R)-3-Hydroxyhexanoyl-[acyl-carrier protein] + NADP+ <=> 3-Oxohexanoyl-[acp] + NADPH + H+ (R04953, EC 1.1.1.100). Catalysed by 3-oxoacyl-[acyl-carrier protein] reductase: Sfum_0112, Sfum_1374, Sfum_3717.
(3R)-3-Hydroxyhexanoyl-[acyl-carrier protein] <=> trans-Hex-2-enoyl-[acp]. (3R)-3-Hydroxyhexanoyl-[acyl-carrier protein] <=> trans-Hex-2-enoyl-[acp] + H2O (R04954, EC 4.2.1.59). Catalysed by 3-hydroxyacyl-[acyl-carrier-protein] dehydratase: Sfum_2630, Sfum_3718, Sfum_3748.
Hexanoyl-[acp] + Malonyl-[acyl-carrier protein] <=> 3-Oxooctanoyl-[acp]. Hexanoyl-[acp] + Malonyl-[acyl-carrier protein] <=> 3-Oxooctanoyl-[acp] + CO2 + Acyl-carrier protein (R04957, EC 2.3.1.179, 2.3.1.41). Catalysed by 3-oxoacyl-[acyl-carrier-protein] synthase I: Sfum_2631; 3-oxoacyl-[acyl-carrier-protein] synthase II: Sfum_1375, Sfum_3714.
3-Oxooctanoyl-[acp] <=> (3R)-3-Hydroxyoctanoyl-[acyl-carrier protein]. (3R)-3-Hydroxyoctanoyl-[acyl-carrier protein] + NADP+ <=> 3-Oxooctanoyl-[acp] + NADPH + H+ (R04536, EC 1.1.1.100). Catalysed by 3-oxoacyl-[acyl-carrier protein] reductase: Sfum_0112, Sfum_1374, Sfum_3717.
(3R)-3-Hydroxyoctanoyl-[acyl-carrier protein] <=> trans-Oct-2-enoyl-[acp]. (3R)-3-Hydroxyoctanoyl-[acyl-carrier protein] <=> trans-Oct-2-enoyl-[acp] + H2O (R04537, EC 4.2.1.59). Catalysed by 3-hydroxyacyl-[acyl-carrier-protein] dehydratase: Sfum_2630, Sfum_3718, Sfum_3748.
Octanoyl-[acp] + Malonyl-[acyl-carrier protein] <=> 3-Oxodecanoyl-[acp]. Octanoyl-[acp] + Malonyl-[acyl-carrier protein] <=> 3-Oxodecanoyl-[acp] + CO2 + Acyl-carrier protein (R04960, EC 2.3.1.179, 2.3.1.41). Catalysed by 3-oxoacyl-[acyl-carrier-protein] synthase I: Sfum_2631; 3-oxoacyl-[acyl-carrier-protein] synthase II: Sfum_1375, Sfum_3714.
3-Oxodecanoyl-[acp] <=> (3R)-3-Hydroxydecanoyl-[acyl-carrier protein]. (3R)-3-Hydroxydecanoyl-[acyl-carrier protein] + NADP+ <=> 3-Oxodecanoyl-[acp] + NADPH (R04534, EC 1.1.1.100). Catalysed by 3-oxoacyl-[acyl-carrier protein] reductase: Sfum_0112, Sfum_1374, Sfum_3717.
(3R)-3-Hydroxydecanoyl-[acyl-carrier protein] <=> trans-Dec-2-enoyl-[acp]. (3R)-3-Hydroxydecanoyl-[acyl-carrier protein] <=> trans-Dec-2-enoyl-[acp] + H2O (R04535, EC 4.2.1.59). Catalysed by 3-hydroxyacyl-[acyl-carrier-protein] dehydratase: Sfum_2630, Sfum_3718, Sfum_3748.
Decanoyl-[acp] + Malonyl-[acyl-carrier protein] <=> 3-Oxododecanoyl-[acp]. Decanoyl-[acp] + Malonyl-[acyl-carrier protein] <=> 3-Oxododecanoyl-[acp] + CO2 + Acyl-carrier protein (R04963, EC 2.3.1.179, 2.3.1.41). Catalysed by 3-oxoacyl-[acyl-carrier-protein] synthase I: Sfum_2631; 3-oxoacyl-[acyl-carrier-protein] synthase II: Sfum_1375, Sfum_3714.
3-Oxododecanoyl-[acp] <=> (3R)-3-Hydroxydodecanoyl-[acyl-carrier protein]. (3R)-3-Hydroxydodecanoyl-[acyl-carrier protein] + NADP+ <=> 3-Oxododecanoyl-[acp] + NADPH + H+ (R04964, EC 1.1.1.100). Catalysed by 3-oxoacyl-[acyl-carrier protein] reductase: Sfum_0112, Sfum_1374, Sfum_3717.
(3R)-3-Hydroxydodecanoyl-[acyl-carrier protein] <=> trans-Dodec-2-enoyl-[acp]. (3R)-3-Hydroxydodecanoyl-[acyl-carrier protein] <=> trans-Dodec-2-enoyl-[acp] + H2O (R04965, EC 4.2.1.59). Catalysed by 3-hydroxyacyl-[acyl-carrier-protein] dehydratase: Sfum_2630, Sfum_3718, Sfum_3748.
Dodecanoyl-[acyl-carrier protein] + Malonyl-[acyl-carrier protein] <=> 3-Oxotetradecanoyl-[acp]. Dodecanoyl-[acyl-carrier protein] + Malonyl-[acyl-carrier protein] <=> 3-Oxotetradecanoyl-[acp] + CO2 + Acyl-carrier protein (R04726, EC 2.3.1.179, 2.3.1.41). Catalysed by 3-oxoacyl-[acyl-carrier-protein] synthase I: Sfum_2631; 3-oxoacyl-[acyl-carrier-protein] synthase II: Sfum_1375, Sfum_3714.
3-Oxotetradecanoyl-[acp] <=> (3R)-3-Hydroxytetradecanoyl-[acyl-carrier protein]. (3R)-3-Hydroxytetradecanoyl-[acyl-carrier protein] + NADP+ <=> 3-Oxotetradecanoyl-[acp] + NADPH + H+ (R04566, EC 1.1.1.100). Catalysed by 3-oxoacyl-[acyl-carrier protein] reductase: Sfum_0112, Sfum_1374, Sfum_3717.
(3R)-3-Hydroxytetradecanoyl-[acyl-carrier protein] <=> trans-Tetradec-2-enoyl-[acp]. (3R)-3-Hydroxytetradecanoyl-[acyl-carrier protein] <=> trans-Tetradec-2-enoyl-[acp] + H2O (R04568, EC 4.2.1.59). Catalysed by 3-hydroxyacyl-[acyl-carrier-protein] dehydratase: Sfum_2630, Sfum_3718, Sfum_3748.
Tetradecanoyl-[acp] + Malonyl-[acyl-carrier protein] <=> 3-Oxohexadecanoyl-[acp]. Tetradecanoyl-[acp] + Malonyl-[acyl-carrier protein] <=> 3-Oxohexadecanoyl-[acp] + CO2 + Acyl-carrier protein (R04968, EC 2.3.1.179, 2.3.1.41). Catalysed by 3-oxoacyl-[acyl-carrier-protein] synthase I: Sfum_2631; 3-oxoacyl-[acyl-carrier-protein] synthase II: Sfum_1375, Sfum_3714.
3-Oxohexadecanoyl-[acp] <=> (3R)-3-Hydroxypalmitoyl-[acyl-carrier protein]. (3R)-3-Hydroxypalmitoyl-[acyl-carrier protein] + NADP+ <=> 3-Oxohexadecanoyl-[acp] + NADPH + H+ (R04543, EC 1.1.1.100). Catalysed by 3-oxoacyl-[acyl-carrier protein] reductase: Sfum_0112, Sfum_1374, Sfum_3717.
(3R)-3-Hydroxypalmitoyl-[acyl-carrier protein] <=> trans-Hexadec-2-enoyl-[acp]. (3R)-3-Hydroxypalmitoyl-[acyl-carrier protein] <=> trans-Hexadec-2-enoyl-[acp] + H2O (R04544, EC 4.2.1.59). Catalysed by 3-hydroxyacyl-[acyl-carrier-protein] dehydratase: Sfum_2630, Sfum_3718, Sfum_3748.
3-Oxopalmitoyl-CoA <=> Tetradecanoyl-CoA + Acetyl-CoA. Tetradecanoyl-CoA + Acetyl-CoA <=> CoA + 3-Oxopalmitoyl-CoA (R03991, EC 2.3.1.16). Catalysed by acetyl-CoA acyltransferase: Sfum_1403.
3-Oxotetradecanoyl-CoA <=> Lauroyl-CoA + Acetyl-CoA. Lauroyl-CoA + Acetyl-CoA <=> CoA + 3-Oxotetradecanoyl-CoA (R03858, EC 2.3.1.16). Catalysed by acetyl-CoA acyltransferase: Sfum_1403.
3-Oxododecanoyl-CoA <=> Decanoyl-CoA + Acetyl-CoA. Decanoyl-CoA + Acetyl-CoA <=> CoA + 3-Oxododecanoyl-CoA (R04742, EC 2.3.1.16). Catalysed by acetyl-CoA acyltransferase: Sfum_1403.
3-Oxodecanoyl-CoA <=> Octanoyl-CoA + Acetyl-CoA. Octanoyl-CoA + Acetyl-CoA <=> CoA + 3-Oxodecanoyl-CoA (R03778, EC 2.3.1.16). Catalysed by acetyl-CoA acyltransferase: Sfum_1403.
3-Oxooctanoyl-CoA <=> Hexanoyl-CoA + Acetyl-CoA. Hexanoyl-CoA + Acetyl-CoA <=> CoA + 3-Oxooctanoyl-CoA (R04747, EC 2.3.1.16). Catalysed by acetyl-CoA acyltransferase: Sfum_1403.
